De Novo Triacylglycerol Biosynthesis TG(a-25:0/15:0/a-15:0) (SMP0038865, PW039769)

Organism: Homo sapiens
Category: Metabolic

Summary:
A triglyceride (TG, triacylglycerol, TAG, or triacylglyceride) is an ester derived from glycerol and three fatty acids. Triglycerides are the main constituents of body fat in humans and other animals, as well as vegetable fat. They are also present in the blood to enable the bidirectional transference of adipose fat and blood glucose from the liver, and are a major component of human skin oils. (Wikipedia) De novo biosynthesis of triglycerides is also known as the phosphatidic acid pathway, and it is mainly associated with the liver and adipose tissue. All membrane-localized enzymes are coloured dark green in the image. First, dihydroxyacetone phosphate (or glycerone phosphate) from glycolysis is used by the cytosolic enzyme glycerol-3-phosphate dehydrogenase [NAD(+)] to synthesize sn-glycerol 3-phosphate. Second, the mitochondrial outer membrane enzyme glycerol-3-phosphate acyltransferase esterifies an acyl-group to the sn-1 position of sn-glycerol 3-phosphate to form 1-acyl-sn-glycerol 3-phosphate (lysophosphatidic acid or LPA). The next three steps are localized to the endoplasmic reticulum membrane. The enzyme 1-acyl-sn-glycerol-3-phosphate acyltransferase converts LPA into phosphatidic acid (1,2-diacyl-sn-glycerol 3-phosphate) by esterifying an acyl-group to the sn-2 position of the glycerol backbone. Next, magnesium-dependent phosphatidate phosphatase catalyzes the conversion of phosphatidic acid into diacylglycerol. Last, the enzyme diacylglycerol O-acyltransferase synthesizes triacylglycerol from diacylglycerol and a fatty acyl-CoA.

Proteins:
Glycerol-3-phosphate acyltransferase 1, mitochondrial (GPAM, Q9HCL2); Glycerol-3-phosphate dehydrogenase [NAD(+)], cytoplasmic (GPD1, P21695); 1-acyl-sn-glycerol-3-phosphate acyltransferase alpha (AGPAT1, Q99943); Diacylglycerol O-acyltransferase 1 (DGAT1, O75907); Phosphatidate phosphatase LPIN1 (LPIN1, Q14693)

Metabolites:
Anteisopentacosanoyl-CoA; Anteisopentadecanoyl-CoA; Coenzyme A; DG(a-25:0/15:0/0:0); Dihydroxyacetone phosphate; Glycerol 3-phosphate; Hydrogen Ion; LPA(a-25:0/0:0); NAD; NADH; PA(a-25:0/15:0); Pentadecanoyl-CoA; Phosphate; TG(a-25:0/15:0/a-15:0); Water

Reactions:
1. NADH + Dihydroxyacetone phosphate + Hydrogen Ion => NAD + Glycerol 3-phosphate; catalysed by Glycerol-3-phosphate dehydrogenase [NAD(+)], cytoplasmic (GPD1)
2. Anteisopentacosanoyl-CoA + Glycerol 3-phosphate => Coenzyme A + LPA(a-25:0/0:0); catalysed by Glycerol-3-phosphate acyltransferase 1, mitochondrial (GPAM)
3. LPA(a-25:0/0:0) + Pentadecanoyl-CoA => Coenzyme A + PA(a-25:0/15:0); catalysed by 1-acyl-sn-glycerol-3-phosphate acyltransferase alpha (AGPAT1)
4. PA(a-25:0/15:0) + Water => DG(a-25:0/15:0/0:0) + Phosphate; catalysed by Phosphatidate phosphatase LPIN1 (LPIN1)
5. DG(a-25:0/15:0/0:0) + Anteisopentadecanoyl-CoA => Coenzyme A + TG(a-25:0/15:0/a-15:0); catalysed by Diacylglycerol O-acyltransferase 1 (DGAT1)

Linked pathways:
Glycolysis via Dihydroxyacetone phosphate

References:
PMID 18238778, PMID 21873652, PMID 16214399, PMID 8944226, PMID 24549054, PMID 7772607, PMID 14702039, PMID 17974005